AGORA2 Escherichia coli KTE57: Pentose phosphate pathway
Organism: Escherichia coli KTE57
31 reactions and 50 genes.

1. 5-dehydro-D-gluconate reductase, EC 1.1.1.69
   5-Dehydro-D-gluconate + H+ + NADPH <-> D-gluconate + NADP+  (cytosol)

2. Gluconate dehydratase, EC 4.2.1.39
   D-gluconate -> 2-Dehydro-3-deoxy-D-gluconate + H2O  (cytosol)
   Genes: WP_001539800.1 or WP_001044501.1

3. gluconokinase, EC 2.7.1.12
   ATP + D-gluconate -> 6-Phospho-D-gluconate + ADP + H+  (cytosol)
   Genes: (A1SM_RS03225 or WP_000108328.1) or (A1SM_RS03225 or WP_000108328.1)

4. 6-phosphogluconate dehydratase, EC 4.2.1.12
   6-Phospho-D-gluconate -> 2-Dehydro-3-deoxy-D-gluconate 6-phosphate + H2O  (cytosol)
   Genes: 1182664.3.3346_2.peg

5. 2-dehydro-3-deoxy-phosphogluconate aldolase, EC 4.1.2.14
   2-Dehydro-3-deoxy-D-gluconate 6-phosphate -> Glyceraldehyde 3-phosphate + Pyruvate  (cytosol)

6. 2-Deoxy-D-ribose-5-phosphate acetaldehyde-lyase, EC 4.1.2.4
   2-deoxy-D-ribose 5-phosphate(2-) <-> Acetaldehyde + Glyceraldehyde 3-phosphate  (cytosol)
   Genes: A1SM_RS21995

7. Transaldolase, EC 2.2.1.2
   Glyceraldehyde 3-phosphate + Sedoheptulose 7-phosphate <-> D-Erythrose 4-phosphate + D-Fructose 6-phosphate  (cytosol)
   Genes: 1182664.3.4063_41.peg or 1182664.3.418_41.peg or 1182664.3.4953_41.peg

8. Sedoheptulose 1,7-bisphosphate D-glyceraldehyde-3-phosphate-lyase, EC 4.1.2.13
   Sedoheptulose 1,7-bisphosphate <-> Dihydroxyacetone phosphate + D-Erythrose 4-phosphate  (cytosol)
   Genes: A1SM_RS17820 or A1SM_RS06315 or WP_000440772.1

9. Transketolase, EC 2.2.1.1
   D-Erythrose 4-phosphate + D-xylulose 5-phosphate(2-) <-> D-Fructose 6-phosphate + Glyceraldehyde 3-phosphate  (cytosol)
   Genes: 1182664.3.1246_42.peg or 1182664.3.1983_44.peg or 1182664.3.1984_43.peg or 1182664.3.4064_42.peg or 1182664.3.4763_42.peg

10. D-xylulose-5-phosphate:thiamin diphosphate glycolaldehydetransferase
   H+ + Thiamine diphosphate + D-xylulose 5-phosphate(2-) <-> alpha,beta-Dihydroxyethyl-ThDP + Glyceraldehyde 3-phosphate  (cytosol)
   Genes: WP_001538379.1

11. Transketolase, EC 2.2.1.1
   alpha-D-Ribose 5-phosphate + D-xylulose 5-phosphate(2-) <-> Glyceraldehyde 3-phosphate + Sedoheptulose 7-phosphate  (cytosol)
   Genes: 1182664.3.1246_42.peg or 1182664.3.1983_44.peg or 1182664.3.1984_43.peg or 1182664.3.4064_42.peg or 1182664.3.4763_42.peg

12. ATPSedoheptulose 7-phosphate 1-phosphotransferase, EC 2.7.1.11
   ATP + Sedoheptulose 7-phosphate -> ADP + H+ + Sedoheptulose 1,7-bisphosphate  (cytosol)
   Genes: A1SM_RS00490

13. Phosphogluconate Dehydrogenase, EC 1.1.1.351, 1.1.1.44
   6-Phospho-D-gluconate + NADP+ -> CO2 + NADPH + D-ribulose 5-phosphate(2-)  (cytosol)
   Genes: 1182664.3.3658_18.peg

14. Ribulose 5-Phosphate 3-Epimerase, EC 5.1.3.1
   D-ribulose 5-phosphate(2-) <-> D-xylulose 5-phosphate(2-)  (cytosol)
   Genes: (A1SM_RS03525 or WP_000816280.1) or (WP_001557076.1 or A1SM_RS06575)

15. Ribose-5-Phosphate Isomerase, EC 5.3.1.6
   alpha-D-Ribose 5-phosphate <-> D-ribulose 5-phosphate(2-)  (cytosol)
   Genes: 1182664.3.112_40.peg

16. Deoxyribokinase, EC 2.7.1.15
   ATP + 2-deoxy-D-ribose -> 2-deoxy-D-ribose 5-phosphate(2-) + ADP + H+  (cytosol)
   Genes: A1SM_RS01640 or WP_000350265.1 or A1SM_RS22380 or WP_001361791.1 or A1SM_RS18890 or WP_000621622.1

17. 2-Deoxy-D-Ribose 1-Phosphate 1, 5-Phosphomutase Ec:5.4.2.7
   2-Deoxy-D-ribose 1-phosphate <-> 2-deoxy-D-ribose 5-phosphate(2-)  (cytosol)
   Genes: (A1SM_RS21985 or WP_001539925.1 or WP_000816460.1) or A1SM_RS23000

18. glucose 6-phosphate dehydrogenase
   D-Glucose 6-phosphate + NADP+ -> 6-phospho-D-glucono-1,5-lactone + H+ + NADPH  (cytosol)
   Genes: A1SM_RS08060 or WP_000301727.1

19. 6-Phosphogluconolactonase, EC 3.1.1.31
   6-phospho-D-glucono-1,5-lactone + H2O -> 6-Phospho-D-gluconate + H+  (cytosol)
   Genes: 1182664.3.2147_32.peg

20. Glucose dehydrogenase (ubiquinone-8 as acceptor), periplasmatic
   D-glucose [periplasm] + H2O [periplasm] + Ubiquinone-8 [cytosol] -> D-gluconate [periplasm] + H+ [periplasm] + Ubiquinol-8 [cytosol]

21. D-glucose:ubiquinone oxidoreductase
   D-glucose + Ubiquinone-8 -> Gluconolactone + Ubiquinol-8  (cytosol)
   Genes: WP_001556761.1

22. beta-D-Glucose:quinone 1-oxoreductase (menaquinone)
   beta D-glucose + Menaquinone 8 <-> Gluconolactone + Menaquinol 8  (cytosol)
   Genes: 1182664.3.542_17.peg

23. beta-D-Glucose:quinone 1-oxoreductase (ubiquinone), irreversible
   beta D-glucose + Ubiquinone-8 -> Gluconolactone + Ubiquinol-8  (cytosol)
   Genes: 1182664.3.542_17.peg

24. ATP:Sedoheptulose 1-Phosphotransferase, EC 2.7.1.3
   Sedoheptulose + ATP <-> Sedoheptulose 1-phosphate + ADP + H+  (cytosol)
   Genes: A1SM_RS00175

25. L-idonate 5-dehydrogenase, EC 1.1.1.264
   5-Dehydro-D-gluconate + H+ + NADH <-> L-Idonate + NAD+  (cytosol)

26. Phosphopentomutase, EC 5.4.2.-, 5.4.2.2, 5.4.2.7
   alpha-D-Ribose 1-phosphate <-> alpha-D-Ribose 5-phosphate  (cytosol)
   Genes: (WP_001539925.1 or A1SM_RS21985 or WP_000816460.1) or (A1SM_RS10400 or WP_000775772.1) or A1SM_RS23000

27. Phosphoribosylpyrophosphate Synthetase, EC 2.7.6.1
   ATP + alpha-D-Ribose 5-phosphate <-> AMP + H+ + 5-Phospho-alpha-D-ribose 1-diphosphate  (cytosol)
   Genes: WP_001298109.1 or A1SM_RS11560

28. Ribokinase, EC 2.7.1.15
   ATP + D-ribose -> ADP + H+ + alpha-D-Ribose 5-phosphate  (cytosol)
   Genes: A1SM_RS18890 or WP_000621622.1 or A1SM_RS22380 or WP_001361791.1 or A1SM_RS01640 or WP_000350265.1

29. D-Ribulokinase, EC 2.7.1.47
   ATP + D-ribulose -> ADP + H+ + D-ribulose 5-phosphate(2-)  (cytosol)
   Genes: (WP_001540672.1 or A1SM_RS21585) or (WP_001538958.1 or A1SM_RS06280)

30. L-ribulokinase (L-ribulose), EC 2.7.1.16
   ATP + L-Ribulose -> ADP + H+ + L-Ribulose 5-phosphate  (cytosol)
   Genes: A1SM_RS21585 or WP_001540672.1

31. Xylulokinase, EC 2.7.1.17
   ATP + D-xylulose -> ADP + H+ + D-xylulose 5-phosphate(2-)  (cytosol)
   Genes: A1SM_RS02585